One subsystem of KBase model GCF_000010185.1, a genome-scale metabolic model of Finegoldia magna ATCC 29328: 3 reactions and 1 gene.
The model file names no subsystems; reactions are grouped by the subsystem or pathway that their identifiers have in BiGG, VMH, KEGG or MetaCyc, so a group may be only a fragment of its pathway.

1. 3-Hydroxy-2-methylpropanoate:NAD+ oxidoreductase, EC 1.1.1.31
   NAD + 3-Hydroxyisobutyrate <-> NADH + H+ + 3-Oxo-2-methylpropanoate  (cytosol)
   Genes: FMG_RS00355

2. acyl-CoA dehydrogenase (isovaleryl-CoA), EC 1.3.99.10
   NADH + H+ + Dimethylacryloyl-CoA -> NAD + Isovaleryl-CoA  (cytosol)

3. 3-isopropylmalate dehydrogenase
   NAD + 2-Isopropylmalate -> NADH + CO2 + 4MOP  (cytosol)

Subsystem: Valine, leucine, and isoleucine metabolism